167 (SBRG/bigg_models): Valine, Leucine, and Isoleucine Metabolism
Organism: an organism or community that the file does not name
16 reactions and 15 genes.

1. Dihydroxy-acid dehydratase (2,3-dihydroxy-3-methylbutanoate), EC 4.2.1.9
   (R)-2,3-Dihydroxy-3-methylbutanoate → 3-Methyl-2-oxobutanoate + H2O  (cytosol)
   Genes: UMNK88_4581

2. 2-isopropylmalate synthase, EC 2.3.3.13
   H2O + Acetyl-CoA + 3-Methyl-2-oxobutanoate → CoA + H+ + 3-Carboxy-3-hydroxy-4-methylpentanoate  (cytosol)
   Genes: UMNK88_73

3. 2-isopropylmalate hydratase, EC 4.2.1.33
   2-Isopropylmaleate + H2O ⇌ 3-Carboxy-3-hydroxy-4-methylpentanoate  (cytosol)
   Genes: UMNK88_70 and UMNK88_71

4. Valine transaminase, EC 2.6.1.42, 2.6.1.6
   L-Valine + 2-Oxoglutarate ⇌ L-Glutamate + 3-Methyl-2-oxobutanoate  (cytosol)
   Genes: UMNK88_4580

5. Valine-pyruvate aminotransferase, EC 2.6.1.66
   3-Methyl-2-oxobutanoate + L-Alanine ⇌ L-Valine + Pyruvate  (cytosol)
   Genes: UMNK88_4357

6. 2-aceto-2-hydroxybutanoate synthase, EC 2.2.1.6
   H+ + Pyruvate + 2-Oxobutanoate → (S)-2-Aceto-2-hydroxybutanoate + CO2  (cytosol)
   Genes: (UMNK88_4479 and UMNK88_4480) or (UMNK88_76 and UMNK88_77)

7. Ketol-acid reductoisomerase (2-Acetolactate), EC 1.1.1.86
   NADPH + (S)-2-Aceto-2-hydroxybutanoate + H+ ⇌ (R)-2,3-Dihydroxy-3-methylpentanoate + NADP+  (cytosol)
   Genes: UMNK88_4584

8. Dihydroxy-acid dehydratase (2,3-dihydroxy-3-methylpentanoate), EC 4.2.1.9
   (R)-2,3-Dihydroxy-3-methylpentanoate → (S)-3-Methyl-2-oxopentanoate + H2O  (cytosol)
   Genes: UMNK88_4581

9. Isoleucine transaminase, EC 2.6.1.42
   L-Isoleucine + 2-Oxoglutarate ⇌ (S)-3-Methyl-2-oxopentanoate + L-Glutamate  (cytosol)
   Genes: UMNK88_4580

10. Leucine transaminase (irreversible), EC 2.6.1.42, 2.6.1.6, 2.6.1.67
   L-Glutamate + 4-Methyl-2-oxopentanoate → 2-Oxoglutarate + L-Leucine  (cytosol)
   Genes: UMNK88_4580 or UMNK88_4910

11. Acetolactate synthase, EC 2.2.1.6
   H+ + 2 Pyruvate → CO2 + (S)-2-Acetolactate  (cytosol)
   Genes: (UMNK88_4479 and UMNK88_4480) or (UMNK88_76 and UMNK88_77)

12. Ketol-acid reductoisomerase (2,3-dihydroxy-3-methylbutanoate), EC 1.1.1.383, 1.1.1.86
   NADP+ + (R)-2,3-Dihydroxy-3-methylbutanoate ⇌ NADPH + (S)-2-Acetolactate + H+  (cytosol)
   Genes: UMNK88_4584

13. 3-isopropylmalate dehydrogenase, EC 1.1.1.85
   3-Carboxy-2-hydroxy-4-methylpentanoate + NAD+ → NADH + H+ + 3-Carboxy-4-methyl-2-oxopentanoate  (cytosol)
   Genes: UMNK88_72

14. 2-Oxo-4-methyl-3-carboxypentanoate decarboxylation, EC 1.1.1.85
   H+ + 3-Carboxy-4-methyl-2-oxopentanoate → 4-Methyl-2-oxopentanoate + CO2  (cytosol)
   Genes: none (spontaneous)

15. 3-isopropylmalate dehydratase, EC 4.2.1.33
   3-Carboxy-2-hydroxy-4-methylpentanoate ⇌ H2O + 2-Isopropylmaleate  (cytosol)
   Genes: UMNK88_70 and UMNK88_71

16. L-threonine deaminase, EC 4.3.1.19
   L-Threonine → Ammonium + 2-Oxobutanoate  (cytosol)
   Genes: UMNK88_3872 or UMNK88_4582

Genes: UMNK88_4479, UMNK88_4480, UMNK88_76, UMNK88_77, UMNK88_4581, UMNK88_4580, UMNK88_72, UMNK88_70, UMNK88_71, UMNK88_73, UMNK88_4584, UMNK88_4910, UMNK88_3872, UMNK88_4582, UMNK88_4357